Organism: Saccharomyces cerevisiae
Category: Metabolite Pathway / Metabolic

Reactions and transport
1. Hydrogen Ion + Glycerone phosphate + NADPH => NADP + Glycerol 3-phosphate
2. (2E)-Hexadecenoyl-CoA + Glycerol 3-phosphate => Coenzyme A + 1-palmitoylglycerol 3-phosphate; catalysed by Glycerol-3-phosphate O-acyltransferase (GPT2, SCT1)
3. Palmityl-CoA + 1-palmitoylglycerol 3-phosphate => Coenzyme A + PA(10:0/14:1(9Z)); catalysed by oleoyl-CoA: lysophosphatidate acyltransferase (LOA1, ALE1, TGL4, SLC1, TGL5)
4. Transport: PA(10:0/14:1(9Z)) [Endoplasmic Reticulum] => PA(10:0/14:1(9Z)) [Mitochondrial Outer Membrane]; transporter: ERMES COMPLEX (MMM1, MDM12, MDM10, MDM34)
5. Transport: PA(10:0/14:1(9Z)) [Mitochondrial Outer Membrane] => PA(10:0/14:1(9Z)) [Inner Membrane]; transporter: Ups1/Mdm35p heterodimer (UPS1, MDM35)
6. Cytidine triphosphate + PA(10:0/14:1(9Z)) + Hydrogen Ion => CDP-DG(10:0/14:1(9Z)) + Pyrophosphate; catalysed by Phosphatidate cytidylyltransferase (CDS1, TAM41); EC 2.7.7.41
7. CDP-DG(10:0/14:1(9Z)) + Glycerol 3-phosphate => Cytidine monophosphate + PGP(16:0/16:0) + Hydrogen Ion; catalysed by CDP-diacylglycerol--glycerol-3-phosphate 3-phosphatidyltransferase (PGS1); EC 2.7.8.5
8. Water + PGP(16:0/16:0) => PG(16:0/16:0) + Phosphate; catalysed by Phosphatidylglycerophosphatase GEP4, mitochondrial (GEP4); EC 3.1.3.27
9. CDP-DG(16:1(11Z)/24:0) + PG(16:0/16:0) => Cytidine monophosphate + CL(10:0/14:1(9Z)/16:1(11Z)/24:0) + Hydrogen Ion; catalysed by Cardiolipin synthase (CMP-forming) (CRD1); EC 2.7.8.41
10. CL(10:0/14:1(9Z)/16:1(11Z)/24:0) => CL(10:0/14:1(9Z)/16:1(11Z)/24:0) (the change is not specified)
11. CL(10:0/14:1(9Z)/16:1(11Z)/24:0) => 1-MLCL(0:0/16:0/16:0/16:0); catalysed by lipase Cldp1 (CENPK1137D_3078)
12. 1-MLCL(0:0/16:0/16:0/16:0) => 2-MLCL(16:0/16:0/16:0/0:0)
13. 2-MLCL(16:0/16:0/16:0/0:0) => 2-MLCL(16:0/16:0/16:0/0:0) (the change is not specified)
14. 2-MLCL(16:0/16:0/16:0/0:0) => CL(10:0/14:1(9Z)/16:1(11Z)/24:0); catalysed by transacylase Taz1p (CENPK1137D_1833)

Proteins
Glycerol-3-phosphate O-acyltransferase 2 (GPT2, P36148); Glycerol-3-phosphate O-acyltransferase 1 (SCT1, P32784); acyl-CoA:lyso-phospholipid acyltransferase (ALE1, Q08548); Probable 1-acyl-sn-glycerol-3-phosphate acyltransferase (SLC1, P33333); Lipase 4 (TGL4, P36165); Lysophosphatidic acid:oleoyl-CoA acyltransferase 1 (LOA1, Q06508); Lipase 5 (TGL5, Q12043); CDP-diacylglycerol--glycerol-3-phosphate 3-phosphatidyltransferase (PGS1, P25578); Phosphatidate cytidylyltransferase, mitochondrial (TAM41, P53230); Phosphatidylglycerophosphatase GEP4, mitochondrial (GEP4, P38812); Protein UPS1, mitochondrial (UPS1, Q05776); Mitochondrial distribution and morphology protein 34 (MDM34, P53083); Phosphatidate cytidylyltransferase (CDS1, P38221); Mitochondrial distribution and morphology protein 35 (MDM35, O60200); Maintenance of mitochondrial morphology protein 1 (MMM1, P41800); Mitochondrial distribution and morphology protein 10 (MDM10, P18409); Mitochondrial distribution and morphology protein 12 (MDM12, Q92328); Cardiolipin synthase (CMP-forming) (CRD1, Q07560); lipase Cldp1 (CENPK1137D_3078, N1P9W4); transacylase Taz1p (CENPK1137D_1833, N1NWI7)

Metabolites
(2E)-Hexadecenoyl-CoA; 1-MLCL(0:0/16:0/16:0/16:0); 1-palmitoylglycerol 3-phosphate; 2-MLCL(16:0/16:0/16:0/0:0); CDP-DG(10:0/14:1(9Z)); CDP-DG(16:1(11Z)/24:0); CL(10:0/14:1(9Z)/16:1(11Z)/24:0); Coenzyme A; Cytidine monophosphate; Cytidine triphosphate; Glycerol 3-phosphate; Glycerone phosphate; Hydrogen Ion; NADP; NADPH; PA(10:0/14:1(9Z)); PG(16:0/16:0); PGP(16:0/16:0); Palmityl-CoA; Phosphate; Pyrophosphate; Water

Summary
The biosynthesis of cardiolipin (CL) begins in the endoplasmic reticulum. Glycerone phosphate interacts with an NADPH resulting in the release of NADP and glycerol 3-phosphate. Glycerol 3-phosphate reacts with glycerol-3-phosphate O-acyltransferase resulting in the release of 1-acyl-sn-glycerol 3-phosphate (lysophosphatidic acid or LysoPA). The resulting compound reacts with an acyl-CoA via lysophosphatidate acyltransferase, resulting in the release of a phosphatidic acid (PA or 1,2-diacyl-sn-glycerol 3-phosphate). Phosphatidic acid is transported to the mitochondrial outer membrane. Once in, it gets transported into the mitochondrial inner membrane. The phosphatidic acid reacts with cytidine triphosphate through a phosphatidate cytidyltransferase resulting in the release of a CDP-diacylglycerol (CDP-DG). The resulting compound reacts with a glycerol 3-phosphate through a CDP-diacylglycerol-glycerol-3-phosphate 3-phosphatidyltransferase resulting in the release of cytidine monophosphate and phosphatidylglycerophosphate (PGP). PGP reacts with phosphatidylglycerophosphatase GEP4 resulting in the release of phosphatidylglycerol (PG). PG reacts with a CDP-DG through a cardiolipin synthase resulting in the release of CL and cytidine monophosphate. Cardiolipin remodelling begins with the removal of an acyl chain to form 1-monolysocardiolipin (1-MLCL) via the lipase Cld1p. This is followed by the enzyme Taz1p transferring an acyl chain from a phospholipid (e.g. phosphatidylcholine) to reform cardiolipin.

References
PMID 8196651, PMID 7961476, PMID 15210723, PMID 7476212, PMID 8789261, PMID 9169874, PMID 11544256, PMID 8196765, PMID 24374639, PMID 7608137, PMID 1332308, PMID 8972579, PMID 8203164

Pathway: Cardiolipin Biosynthesis CL(10:0/14:1(9Z)/16:1(11Z)/24:0) (SMP0003789, PW004587)